SRR9275430.asm1 (Gibbons-Lab/2021_microbiome_course_data): Histidine metabolism
Organism: an organism or community that the file does not name
17 reactions and 14 genes.
The model file names no subsystems; reactions are grouped by the subsystem or pathway that their identifiers have in BiGG, VMH, KEGG or MetaCyc, so a group may be only a fragment of its pathway.

1. Allantoate amidinohydrolase  reversible, EC 3.5.3.4
   Allantoate + H2O ⇌ (-)-Ureidoglycolate + Urea  (cytosol)
   Rhea 11016, 11017; KEGG R02422; MetaNetX MNXR95767

2. Phosphoribosylpyrophosphate synthetase, EC 2.7.6.1
   ATP + Alpha-D-Ribose 5-phosphate ⇌ AMP + H+ + 5-Phospho-alpha-D-ribose 1-diphosphate  (cytosol)
   Genes: k141_35_13 or k141_63_192
   MetaNetX MNXR103215

3. ATP phosphoribosyltransferase, EC 2.4.2.17
   ATP + 5-Phospho-alpha-D-ribose 1-diphosphate → Diphosphate + 1-(5-Phosphoribosyl)-ATP  (cytosol)
   Genes: k141_47_10
   Rhea 18473, 18474; KEGG R01071; MetaNetX MNXR96132

4. Phosphoribosyl-ATP pyrophosphatase, EC 3.6.1.31
   H2O + 1-(5-Phosphoribosyl)-ATP → H+ + Diphosphate + 1-(5-Phosphoribosyl)-AMP  (cytosol)
   Genes: k141_47_9 or k141_4_16 or k141_51_4
   Rhea 22828, 22829; KEGG R04035; MetaNetX MNXR103155

5. Phosphoribosyl-AMP cyclohydrolase, EC 3.5.4.19
   H2O + 1-(5-Phosphoribosyl)-AMP → 1-(5-Phosphoribosyl)-5-[(5-phosphoribosylamino)methylideneamino]imidazole-4-carboxamide  (cytosol)
   Genes: k141_4_16 or k141_51_4
   Rhea 20049, 20050; KEGG R04037; MetaNetX MNXR103154

6. 1-(5-phosphoribosyl)-5-[(5-phosphoribosylamino)methylideneamino)imidazole-4-carboxamide isomerase, EC 5.3.1.16
   1-(5-Phosphoribosyl)-5-[(5-phosphoribosylamino)methylideneamino]imidazole-4-carboxamide ⇌ 5-[(5-phospho-1-deoxyribulos-1-ylamino)methylideneamino]-1-(5-phosphoribosyl)imidazole-4-carboxamide  (cytosol)
   Genes: k141_4_17 or k141_51_9
   Rhea 15469, 15470; KEGG R04640; MetaNetX MNXR103169

7. Imidazole-glycerol-3-phosphate synthase, EC 2.4.2.-, 4.1.3.-
   L-Glutamine + 5-[(5-phospho-1-deoxyribulos-1-ylamino)methylideneamino]-1-(5-phosphoribosyl)imidazole-4-carboxamide → 5-Amino-1-(5-Phospho-D-ribosyl)imidazole-4-carboxamide + D-erythro-1-(Imidazol-4-yl)glycerol 3-phosphate + L-Glutamate + H+  (cytosol)
   Genes: k141_4_17 or (k141_4_17 and k141_51_8)
   Rhea 24793, 24794; KEGG R04558; MetaNetX MNXR100811

8. Imidazoleglycerol-phosphate dehydratase, EC 4.2.1.19
   D-erythro-1-(Imidazol-4-yl)glycerol 3-phosphate → H2O + 3-(Imidazol-4-yl)-2-oxopropyl phosphate  (cytosol)
   Genes: k141_51_6
   Rhea 11040, 11041; KEGG R03457; MetaNetX MNXR100813

9. Histidinol-phosphate transaminase, EC 2.6.1.9
   L-Glutamate + 3-(Imidazol-4-yl)-2-oxopropyl phosphate → 2-Oxoglutarate + L-Histidinol phosphate  (cytosol)
   Genes: k141_51_5 or k141_51_8 or k141_62_150
   Rhea 23744, 23745; KEGG R03243; MetaNetX MNXR95852

10. Histidinol-phosphatase, EC 3.1.3.15
   H2O + L-Histidinol phosphate → L-Histidinol + Phosphate  (cytosol)
   Genes: k141_51_6
   Rhea 14465, 14466; KEGG R03013; MetaNetX MNXR100642

11. Histidinol dehydrogenase, cytosol, EC 1.1.1.23
   H2O + L-Histidinol + 2 Nicotinamide adenine dinucleotide → 3 H+ + L-Histidine + 2 Nicotinamide adenine dinucleotide - reduced  (cytosol)
   Genes: k141_51_4
   Rhea 20641, 20642; KEGG R01158; MetaNetX MNXR100587

12. Histidase r, EC 4.3.1.3
   L-Histidine → Ammonium + Urocanate  (cytosol)
   Genes: k141_29_10
   Rhea 21232, 21233; KEGG R01168; MetaNetX MNXR100639

13. Urocanase, EC 4.2.1.49
   H2O + Urocanate → 4-Imidazolone-5-propanoate  (cytosol)
   Rhea 13101, 13102; KEGG R02914; MetaNetX MNXR105150

14. Imidazolonepropionase, EC 3.5.2.7
   4-Imidazolone-5-propanoate + H2O → N-Formimidoyl-L-glutamate  (cytosol)
   Genes: k141_15_2
   Rhea 23660, 23661; KEGG R02288; MetaNetX MNXR100896

15. Histidinol dehydrogenase, EC 1.1.1.23
   H2O + L-Histidinol + 2 Nicotinamide adenine dinucleotide → 3 H+ + L-Histidine + 2 Nicotinamide adenine dinucleotide - reduced  (cytosol)
   Genes: k141_51_4
   Rhea 20641, 20642; KEGG R01158; MetaNetX MNXR100587

16. Histidinol dehydrogenase step (Histidinal forming)
   L-Histidinol + Nicotinamide adenine dinucleotide ⇌ H+ + L-histidinal + Nicotinamide adenine dinucleotide - reduced  (cytosol)
   Genes: k141_51_4

17. Histidinol dehydrogenase (histidine forming)
   H2O + L-histidinal + Nicotinamide adenine dinucleotide → 2 H+ + L-Histidine + Nicotinamide adenine dinucleotide - reduced  (cytosol)
   Genes: k141_51_4

Genes: k141_47_10, k141_51_4, k141_29_10, k141_51_6, k141_51_5, k141_51_8, k141_62_150, k141_4_17, k141_15_2, k141_4_16, k141_47_9, k141_51_9, k141_35_13, k141_63_192